# Cardiolipin Biosynthesis CL(22:6(4Z,7Z,10Z,13Z,16Z,19Z)/18:1(9Z)/22:5(7Z,10Z,13Z,16Z,19Z)/18:1(9Z)) (SMP0323415)

Organism: Mus musculus
Category: Metabolite Pathway / Metabolic

## Summary
Cardiolipin (CL) is an important component of the inner mitochondrial membrane where it constitutes about 20% of the total lipid composition. It is essential for the optimal function of numerous enzymes that are involved in mitochondrial energy metabolism (Wikipedia). Cardiolipin biosynthesis occurs mainly in the mitochondria, but there also exists an alternative synthesis route for CDP-diacylglycerol that takes place in the endoplasmic reticulum. This second route may supplement this pathway. All membrane-localized enzymes are coloured dark green in the image. First, dihydroxyacetone phosphate (or glycerone phosphate) from glycolysis is used by the cytosolic enzyme glycerol-3-phosphate dehydrogenase [NAD(+)] to synthesize sn-glycerol 3-phosphate. Second, the mitochondrial outer membrane enzyme glycerol-3-phosphate acyltransferase esterifies an acyl-group to the sn-1 position of sn-glycerol 3-phosphate to form 1-acyl-sn-glycerol 3-phosphate (lysophosphatidic acid or LPA). Third, the enzyme 1-acyl-sn-glycerol-3-phosphate acyltransferase converts LPA into phosphatidic acid (PA or 1,2-diacyl-sn-glycerol 3-phosphate) by esterifying an acyl-group to the sn-2 position of the glycerol backbone. PA is then transferred to the inner mitochondrial membrane to continue cardiolipin synthesis. Fourth, magnesium-dependent phosphatidate cytidylyltransferase catalyzes the conversion of PA into CDP-diacylglycerol. Fifth, CDP-diacylglycerol--glycerol-3-phosphate 3-phosphatidyltransferase synthesizes phosphatidylglycerophosphate (PGP). Sixth, phosphatidylglycerophosphatase and protein-tyrosine phosphatase dephosphorylates PGP to form phosphatidylglycerol (PG). Last, cardiolipin synthase catalyzes the synthesis of cardiolipin by transferring a phosphatidyl group from a second CDP-diacylglycerol to PG. It requires a divalent metal cation cofactor.

## References
PMID 3027100, PMID 3755721, PMID 3015943, PMID 1721057, PMID 16682971, PMID 16141072